One subsystem of Model Exported from COBRA Toolbox (hongzhonglu/yeast_GEM_multi_omics_analysis), a genome-scale metabolic model of Saccharomyces cerevisiae S288C: 154 reactions and 23 genes.

1. glycerol-3-phosphate dehydrogenase (NAD)
   dihydroxyacetone phosphate + H+ + NADH => glycerol 3-phosphate + NAD  (cytoplasm)
   Genes: GPD1 or GPD2

2. glycerol-3-phosphate dehydrogenase (NAD)
   dihydroxyacetone phosphate + H+ + NADH => glycerol 3-phosphate + NAD  (cytoplasm)
   Genes: GPD2

3. acyl dhap reductase (16:0), ER membrane
   H+ + NADPH + acylglycerone phosphate (16:0) => NADP(+) + 1-acyl-sn-glycerol 3-phosphate (16:0)  (cytoplasm)
   Genes: AYR1

4. acyl dhap reductase (16:1), ER membrane
   H+ + NADPH + acylglycerone phosphate (16:1) => NADP(+) + 1-acyl-sn-glycerol 3-phosphate (16:1)  (cytoplasm)
   Genes: AYR1

5. acyl dhap reductase (18:0), ER membrane
   H+ + NADPH + acylglycerone phosphate (18:0) => NADP(+) + 1-acyl-sn-glycerol 3-phosphate (18:0)  (cytoplasm)
   Genes: AYR1

6. acyl dhap reductase (18:1), ER membrane
   H+ + NADPH + acylglycerone phosphate (18:1) => NADP(+) + 1-acyl-sn-glycerol 3-phosphate (18:1)  (cytoplasm)
   Genes: AYR1

7. acyl dhap reductase (16:0), lipid particle
   H+ + acylglycerone phosphate (16:0) + NADPH => 1-acyl-sn-glycerol 3-phosphate (16:0) + NADP(+)  (cytoplasm)
   Genes: AYR1

8. acyl dhap reductase (16:1), lipid particle
   H+ + acylglycerone phosphate (16:1) + NADPH => 1-acyl-sn-glycerol 3-phosphate (16:1) + NADP(+)  (cytoplasm)
   Genes: AYR1

9. acyl dhap reductase (18:0), lipid particle
   H+ + acylglycerone phosphate (18:0) + NADPH => 1-acyl-sn-glycerol 3-phosphate (18:0) + NADP(+)  (cytoplasm)
   Genes: AYR1

10. acyl dhap reductase (18:1), lipid particle
   H+ + acylglycerone phosphate (18:1) + NADPH => 1-acyl-sn-glycerol 3-phosphate (18:1) + NADP(+)  (cytoplasm)
   Genes: AYR1

11. CDP-diacylglycerol synthase (1-16:0, 2-16:1), ER membrane
   H+ + phosphatidate (1-16:0, 2-16:1) + CTP <=> diphosphate + CDP-diacylglycerol (1-16:0, 2-16:1)  (cytoplasm)
   Genes: CDS1

12. PS synthase (1-16:0, 2-16:1), ER membrane
   CDP-diacylglycerol (1-16:0, 2-16:1) + L-serine => 2 H+ + CMP + phosphatidyl-L-serine (1-16:0, 2-16:1)  (cytoplasm)
   Genes: CHO1
   Note: model.S(1281,1138) curated (PR #222)

13. CDP-diacylglycerol synthase (1-16:1, 2-16:1), ER membrane
   H+ + phosphatidate (1-16:1, 2-16:1) + CTP <=> diphosphate + CDP-diacylglycerol (1-16:1, 2-16:1)  (cytoplasm)
   Genes: CDS1

14. PS synthase (1-16:1, 2-16:1), ER membrane
   CDP-diacylglycerol (1-16:1, 2-16:1) + L-serine => 2 H+ + CMP + phosphatidyl-L-serine (1-16:1, 2-16:1)  (cytoplasm)
   Genes: CHO1
   Note: model.S(1281,1139) curated (PR #222)

15. CDP-diacylglycerol synthase (1-18:0, 2-16:1), ER membrane
   H+ + phosphatidate (1-18:0, 2-16:1) + CTP <=> diphosphate + CDP-diacylglycerol (1-18:0, 2-16:1)  (cytoplasm)
   Genes: CDS1

16. PS synthase (1-18:0, 2-16:1), ER membrane
   CDP-diacylglycerol (1-18:0, 2-16:1) + L-serine => 2 H+ + CMP + phosphatidyl-L-serine (1-18:0, 2-16:1)  (cytoplasm)
   Genes: CHO1
   Note: model.S(1281,1140) curated (PR #222)

17. CDP-diacylglycerol synthase (1-18:1, 2-16:1), ER membrane
   H+ + phosphatidate (1-18:1, 2-16:1) + CTP <=> diphosphate + CDP-diacylglycerol (1-18:1, 2-16:1)  (cytoplasm)
   Genes: CDS1

18. CDP-diacylglycerol synthase (1-16:0, 2-18:1), ER membrane
   H+ + phosphatidate (1-16:0, 2-18:1) + CTP <=> diphosphate + CDP-diacylglycerol (1-16:0, 2-18:1)  (cytoplasm)
   Genes: CDS1

19. PS synthase (1-16:0, 2-18:1), ER membrane
   CDP-diacylglycerol (1-16:0, 2-18:1) + L-serine => 2 H+ + CMP + phosphatidyl-L-serine (1-16:0, 2-18:1)  (cytoplasm)
   Genes: CHO1
   Note: model.S(1281,1142) curated (PR #222)

20. CDP-diacylglycerol synthase (1-16:1, 2-18:1), ER membrane
   H+ + phosphatidate (1-16:1, 2-18:1) + CTP <=> diphosphate + CDP-diacylglycerol (1-16:1, 2-18:1)  (cytoplasm)
   Genes: CDS1

21. CDP-diacylglycerol synthase (1-18:0, 2-18:1), ER membrane
   H+ + phosphatidate (1-18:0, 2-18:1) + CTP <=> diphosphate + CDP-diacylglycerol (1-18:0, 2-18:1)  (cytoplasm)
   Genes: CDS1

22. CDP-diacylglycerol synthase (1-18:1, 2-18:1), ER membrane
   H+ + phosphatidate (1-18:1, 2-18:1) + CTP <=> diphosphate + CDP-diacylglycerol (1-18:1, 2-18:1)  (cytoplasm)
   Genes: CDS1

23. PS synthase (1-18:1, 2-18:1), ER membrane
   CDP-diacylglycerol (1-18:1, 2-18:1) + L-serine => 2 H+ + CMP + phosphatidyl-L-serine (1-18:1, 2-18:1)  (cytoplasm)
   Genes: CHO1
   Note: model.S(1281,1145) curated (PR #222)

24. CDP-diacylglycerol synthase (1-16:0, 2-16:1), mitochondrial membrane
   phosphatidate (1-16:0, 2-16:1) + CTP + H+ <=> diphosphate + CDP-diacylglycerol (1-16:0, 2-16:1)  (cytoplasm)
   Genes: CDS1

25. phosphatidylglycerolphosphate synthase (1-16:0, 2-16:1), mitochondrial membrane
   CDP-diacylglycerol (1-16:0, 2-16:1) + glycerol 3-phosphate => CMP + 3-(3-sn-phosphatidyl)-sn-glycerol 1-phosphate (1-16:0, 2-16:1)  (cytoplasm)
   Genes: PGS1
   Note: model.S(1588,1228) curated (PR #222)

26. CL synthase (1-16:0, 2-16:1, 3-16:0, 4-16:1), mitochondrial membrane
   CDP-diacylglycerol (1-16:0, 2-16:1) + phosphatidylglycerol (1-16:0, 2-16:1) => 2 H+ + CMP + cardiolipin (1-16:0, 2-16:1, 3-16:0, 4-16:1)  (cytoplasm)
   Genes: CRD1
   Note: model.S(1588,1240) curated (PR #222)

27. CL (1-16:0, 2-16:1, 3-16:0, 4-16:1) phospholipase (3-position), mitochondrial membrane
   H2O + cardiolipin (1-16:0, 2-16:1, 3-16:0, 4-16:1) => H+ + palmitate + monolysocardiolipin (1-16:0, 2-16:1, 4-16:1)  (cytoplasm)
   Genes: CLD1

28. CDP-diacylglycerol synthase (1-16:1, 2-16:1), mitochondrial membrane
   CTP + H+ + phosphatidate (1-16:1, 2-16:1) <=> diphosphate + CDP-diacylglycerol (1-16:1, 2-16:1)  (cytoplasm)
   Genes: CDS1

29. phosphatidylglycerolphosphate synthase (1-16:1, 2-16:1), mitochondrial membrane
   CDP-diacylglycerol (1-16:1, 2-16:1) + glycerol 3-phosphate => CMP + 3-(3-sn-phosphatidyl)-sn-glycerol 1-phosphate (1-16:1, 2-16:1)  (cytoplasm)
   Genes: PGS1
   Note: model.S(1588,1229) curated (PR #222)

30. CDP-diacylglycerol synthase (1-18:0, 2-16:1), mitochondrial membrane
   CTP + H+ + phosphatidate (1-18:0, 2-16:1) <=> diphosphate + CDP-diacylglycerol (1-18:0, 2-16:1)  (cytoplasm)
   Genes: CDS1

31. phosphatidylglycerolphosphate synthase (1-18:0, 2-16:1), mitochondrial membrane
   CDP-diacylglycerol (1-18:0, 2-16:1) + glycerol 3-phosphate => CMP + 3-(3-sn-phosphatidyl)-sn-glycerol 1-phosphate (1-18:0, 2-16:1)  (cytoplasm)
   Genes: PGS1
   Note: model.S(1588,1230) curated (PR #222)

32. CDP-diacylglycerol synthase (1-18:1, 2-16:1), mitochondrial membrane
   CTP + H+ + phosphatidate (1-18:1, 2-16:1) <=> diphosphate + CDP-diacylglycerol (1-18:1, 2-16:1)  (cytoplasm)
   Genes: CDS1

33. phosphatidylglycerolphosphate synthase (1-18:1, 2-16:1), mitochondrial membrane
   CDP-diacylglycerol (1-18:1, 2-16:1) + glycerol 3-phosphate => CMP + 3-(3-sn-phosphatidyl)-sn-glycerol 1-phosphate (1-18:1, 2-16:1)  (cytoplasm)
   Genes: PGS1
   Note: model.S(1588,1231) curated (PR #222)

34. CDP-diacylglycerol synthase (1-16:0, 2-18:1), mitochondrial membrane
   CTP + H+ + phosphatidate (1-16:0, 2-18:1) <=> diphosphate + CDP-diacylglycerol (1-16:0, 2-18:1)  (cytoplasm)
   Genes: CDS1

35. phosphatidylglycerolphosphate synthase (1-16:0, 2-18:1), mitochondrial membrane
   CDP-diacylglycerol (1-16:0, 2-18:1) + glycerol 3-phosphate => CMP + 3-(3-sn-phosphatidyl)-sn-glycerol 1-phosphate (1-16:0, 2-18:1)  (cytoplasm)
   Genes: PGS1
   Note: model.S(1588,1232) curated (PR #222)

36. PGP phosphatase (1-16:0, 2-18:1), mitochondrial membrane
   3-(3-sn-phosphatidyl)-sn-glycerol 1-phosphate (1-16:0, 2-18:1) + H2O => 2 H+ + phosphate + phosphatidylglycerol (1-16:0, 2-18:1)  (cytoplasm)
   Genes: GEP4
   Note: model.S(1588,1238) curated (PR #222)

37. CL synthase (1-16:0, 2-18:1, 3-16:0, 4-18:1), mitochondrial membrane
   CDP-diacylglycerol (1-16:0, 2-18:1) + phosphatidylglycerol (1-16:0, 2-18:1) => 2 H+ + CMP + cardiolipin (1-16:0, 2-18:1, 3-16:0, 4-18:1)  (cytoplasm)
   Genes: CRD1
   Note: model.S(1588,1268) curated (PR #222)

38. CL (1-16:0, 2-18:1, 3-16:0, 4-18:1) phospholipase (3-position), mitochondrial membrane
   H2O + cardiolipin (1-16:0, 2-18:1, 3-16:0, 4-18:1) => H+ + palmitate + monolysocardiolipin (1-16:0, 2-18:1, 4-18:1)  (cytoplasm)
   Genes: CLD1

39. CDP-diacylglycerol synthase (1-16:1, 2-18:1), mitochondrial membrane
   CTP + H+ + phosphatidate (1-16:1, 2-18:1) <=> diphosphate + CDP-diacylglycerol (1-16:1, 2-18:1)  (cytoplasm)
   Genes: CDS1

40. phosphatidylglycerolphosphate synthase (1-16:1, 2-18:1), mitochondrial membrane
   CDP-diacylglycerol (1-16:1, 2-18:1) + glycerol 3-phosphate => CMP + 3-(3-sn-phosphatidyl)-sn-glycerol 1-phosphate (1-16:1, 2-18:1)  (cytoplasm)
   Genes: PGS1
   Note: model.S(1588,1233) curated (PR #222)

41. PS decarboxylase (1-16:0, 2-16:1), mitochondrial membrane
   phosphatidyl-L-serine (1-16:0, 2-16:1) => carbon dioxide + phosphatidylethanolamine (1-16:0, 2-16:1)  (cytoplasm)
   Genes: PSD1
   Note: model.S(1588,1156) curated (PR #222)

42. PS decarboxylase (1-16:1, 2-16:1), mitochondrial membrane
   phosphatidyl-L-serine (1-16:1, 2-16:1) => carbon dioxide + phosphatidylethanolamine (1-16:1, 2-16:1)  (cytoplasm)
   Genes: PSD1
   Note: model.S(1588,1157) curated (PR #222)

43. PS decarboxylase (1-18:0, 2-16:1), mitochondrial membrane
   phosphatidyl-L-serine (1-18:0, 2-16:1) => carbon dioxide + phosphatidylethanolamine (1-18:0, 2-16:1)  (cytoplasm)
   Genes: PSD1
   Note: model.S(1588,1158) curated (PR #222)

44. PS decarboxylase (1-18:1, 2-16:1), mitochondrial membrane
   phosphatidyl-L-serine (1-18:1, 2-16:1) => carbon dioxide + phosphatidylethanolamine (1-18:1, 2-16:1)  (cytoplasm)
   Genes: PSD1
   Note: model.S(1588,1159) curated (PR #222)

45. PS decarboxylase (1-16:0, 2-18:1), mitochondrial membrane
   phosphatidyl-L-serine (1-16:0, 2-18:1) => carbon dioxide + phosphatidylethanolamine (1-16:0, 2-18:1)  (cytoplasm)
   Genes: PSD1
   Note: model.S(1588,1160) curated (PR #222)

46. PS decarboxylase (1-16:1, 2-18:1), mitochondrial membrane
   phosphatidyl-L-serine (1-16:1, 2-18:1) => carbon dioxide + phosphatidylethanolamine (1-16:1, 2-18:1)  (cytoplasm)
   Genes: PSD1
   Note: model.S(1588,1161) curated (PR #222)

47. PS decarboxylase (1-18:0, 2-18:1), mitochondrial membrane
   phosphatidyl-L-serine (1-18:0, 2-18:1) => carbon dioxide + phosphatidylethanolamine (1-18:0, 2-18:1)  (cytoplasm)
   Genes: PSD1
   Note: model.S(1588,1162) curated (PR #222)

48. PS decarboxylase (1-18:1, 2-18:1), mitochondrial membrane
   phosphatidyl-L-serine (1-18:1, 2-18:1) => carbon dioxide + phosphatidylethanolamine (1-18:1, 2-18:1)  (cytoplasm)
   Genes: PSD1
   Note: model.S(1588,1163) curated (PR #222)

49. PS decarboxylase (1-16:0, 2-16:1), Golgi membrane
   phosphatidyl-L-serine (1-16:0, 2-16:1) => carbon dioxide + phosphatidylethanolamine (1-16:0, 2-16:1)  (cytoplasm)
   Genes: PSD2
   Note: model.S(1640,1164) curated (PR #222)

50. PS decarboxylase (1-16:1, 2-16:1), Golgi membrane
   phosphatidyl-L-serine (1-16:1, 2-16:1) => carbon dioxide + phosphatidylethanolamine (1-16:1, 2-16:1)  (cytoplasm)
   Genes: PSD2
   Note: model.S(1640,1165) curated (PR #222)

51. PS decarboxylase (1-18:0, 2-16:1), Golgi membrane
   phosphatidyl-L-serine (1-18:0, 2-16:1) => carbon dioxide + phosphatidylethanolamine (1-18:0, 2-16:1)  (cytoplasm)
   Genes: PSD2
   Note: model.S(1640,1166) curated (PR #222)

52. PS decarboxylase (1-18:1, 2-16:1), Golgi membrane
   phosphatidyl-L-serine (1-18:1, 2-16:1) => carbon dioxide + phosphatidylethanolamine (1-18:1, 2-16:1)  (cytoplasm)
   Genes: PSD2
   Note: model.S(1640,1167) curated (PR #222)

53. PS decarboxylase (1-16:0, 2-18:1), Golgi membrane
   phosphatidyl-L-serine (1-16:0, 2-18:1) => carbon dioxide + phosphatidylethanolamine (1-16:0, 2-18:1)  (cytoplasm)
   Genes: PSD2
   Note: model.S(1640,1168) curated (PR #222)

54. PS decarboxylase (1-16:1, 2-18:1), Golgi membrane
   phosphatidyl-L-serine (1-16:1, 2-18:1) => carbon dioxide + phosphatidylethanolamine (1-16:1, 2-18:1)  (cytoplasm)
   Genes: PSD2
   Note: model.S(1640,1169) curated (PR #222)

55. PS decarboxylase (1-18:0, 2-18:1), Golgi membrane
   phosphatidyl-L-serine (1-18:0, 2-18:1) => carbon dioxide + phosphatidylethanolamine (1-18:0, 2-18:1)  (cytoplasm)
   Genes: PSD2
   Note: model.S(1640,1170) curated (PR #222)

56. PS decarboxylase (1-18:1, 2-18:1), Golgi membrane
   phosphatidyl-L-serine (1-18:1, 2-18:1) => carbon dioxide + phosphatidylethanolamine (1-18:1, 2-18:1)  (cytoplasm)
   Genes: PSD2
   Note: model.S(1640,1171) curated (PR #222)

57. PS decarboxylase (1-16:0, 2-16:1), vacuolar membrane
   phosphatidyl-L-serine (1-16:0, 2-16:1) => carbon dioxide + phosphatidylethanolamine (1-16:0, 2-16:1)  (cytoplasm)
   Genes: PSD2
   Note: model.S(1658,1172) curated (PR #222)

58. PS decarboxylase (1-16:1, 2-16:1), vacuolar membrane
   phosphatidyl-L-serine (1-16:1, 2-16:1) => carbon dioxide + phosphatidylethanolamine (1-16:1, 2-16:1)  (cytoplasm)
   Genes: PSD2
   Note: model.S(1658,1173) curated (PR #222)

59. PS decarboxylase (1-18:0, 2-16:1), vacuolar membrane
   phosphatidyl-L-serine (1-18:0, 2-16:1) => carbon dioxide + phosphatidylethanolamine (1-18:0, 2-16:1)  (cytoplasm)
   Genes: PSD2
   Note: model.S(1658,1174) curated (PR #222)

60. PS decarboxylase (1-18:1, 2-16:1), vacuolar membrane
   phosphatidyl-L-serine (1-18:1, 2-16:1) => carbon dioxide + phosphatidylethanolamine (1-18:1, 2-16:1)  (cytoplasm)
   Genes: PSD2
   Note: model.S(1658,1175) curated (PR #222)

61. PS decarboxylase (1-16:0, 2-18:1), vacuolar membrane
   phosphatidyl-L-serine (1-16:0, 2-18:1) => carbon dioxide + phosphatidylethanolamine (1-16:0, 2-18:1)  (cytoplasm)
   Genes: PSD2
   Note: model.S(1658,1176) curated (PR #222)

62. PS decarboxylase (1-16:1, 2-18:1), vacuolar membrane
   phosphatidyl-L-serine (1-16:1, 2-18:1) => carbon dioxide + phosphatidylethanolamine (1-16:1, 2-18:1)  (cytoplasm)
   Genes: PSD2
   Note: model.S(1658,1177) curated (PR #222)

63. PS decarboxylase (1-18:0, 2-18:1), vacuolar membrane
   phosphatidyl-L-serine (1-18:0, 2-18:1) => carbon dioxide + phosphatidylethanolamine (1-18:0, 2-18:1)  (cytoplasm)
   Genes: PSD2
   Note: model.S(1658,1178) curated (PR #222)

64. PS decarboxylase (1-18:1, 2-18:1), vacuolar membrane
   phosphatidyl-L-serine (1-18:1, 2-18:1) => carbon dioxide + phosphatidylethanolamine (1-18:1, 2-18:1)  (cytoplasm)
   Genes: PSD2
   Note: model.S(1658,1179) curated (PR #222)

65. PE methyltransferase (1-16:0, 2-16:1), ER membrane
   phosphatidylethanolamine (1-16:0, 2-16:1) + S-adenosyl-L-methionine => H+ + S-adenosyl-L-homocysteine + phosphatidyl-N-methylethanolamine (1-16:0, 2-16:1)  (cytoplasm)
   Genes: CHO2 or OPI3

66. phosphatidyl-N-methylethanolamine methyltransferase (1-16:0, 2-16:1), ER membrane
   S-adenosyl-L-methionine + phosphatidyl-N-methylethanolamine (1-16:0, 2-16:1) => H+ + S-adenosyl-L-homocysteine + phosphatidyl-N,N-dimethylethanolamine (1-16:0, 2-16:1)  (cytoplasm)
   Genes: OPI3

67. phosphatidyl-N,N-dimethylethanolamine methyltransferase (1-16:0, 2-16:1), ER membrane
   S-adenosyl-L-methionine + phosphatidyl-N,N-dimethylethanolamine (1-16:0, 2-16:1) => H+ + S-adenosyl-L-homocysteine + phosphatidylcholine (1-16:0, 2-16:1)  (cytoplasm)
   Genes: OPI3

68. PC phospholipase B (1-16:0, 2-16:1), ER membrane
   H2O + phosphatidylcholine (1-16:0, 2-16:1) => H+ + palmitoleate + 1-acylglycerophosphocholine (16:0)  (cytoplasm)
   Genes: NTE1

69. LPC phospholipase B (16:0), ER membrane
   H2O + 1-acylglycerophosphocholine (16:0) => H+ + palmitate + sn-glycero-3-phosphocholine  (cytoplasm)
   Genes: NTE1

70. PE methyltransferase (1-16:1, 2-16:1), ER membrane
   S-adenosyl-L-methionine + phosphatidylethanolamine (1-16:1, 2-16:1) => H+ + S-adenosyl-L-homocysteine + phosphatidyl-N-methylethanolamine (1-16:1, 2-16:1)  (cytoplasm)
   Genes: CHO2 or OPI3

71. PE methyltransferase (1-18:0, 2-16:1), ER membrane
   S-adenosyl-L-methionine + phosphatidylethanolamine (1-18:0, 2-16:1) => H+ + S-adenosyl-L-homocysteine + phosphatidyl-N-methylethanolamine (1-18:0, 2-16:1)  (cytoplasm)
   Genes: CHO2 or OPI3

72. phosphatidyl-N-methylethanolamine methyltransferase (1-18:0, 2-16:1), ER membrane
   S-adenosyl-L-methionine + phosphatidyl-N-methylethanolamine (1-18:0, 2-16:1) => H+ + S-adenosyl-L-homocysteine + phosphatidyl-N,N-dimethylethanolamine (1-18:0, 2-16:1)  (cytoplasm)
   Genes: OPI3

73. phosphatidyl-N,N-dimethylethanolamine methyltransferase (1-18:0, 2-16:1), ER membrane
   S-adenosyl-L-methionine + phosphatidyl-N,N-dimethylethanolamine (1-18:0, 2-16:1) => H+ + S-adenosyl-L-homocysteine + phosphatidylcholine (1-18:0, 2-16:1)  (cytoplasm)
   Genes: OPI3

74. PC phospholipase B (1-18:0, 2-16:1), ER membrane
   H2O + phosphatidylcholine (1-18:0, 2-16:1) => H+ + palmitoleate + 1-acylglycerophosphocholine (18:0)  (cytoplasm)
   Genes: NTE1

75. LPC phospholipase B (18:0), ER membrane
   H2O + 1-acylglycerophosphocholine (18:0) => H+ + stearate + sn-glycero-3-phosphocholine  (cytoplasm)
   Genes: NTE1

76. PE methyltransferase (1-18:1, 2-16:1), ER membrane
   S-adenosyl-L-methionine + phosphatidylethanolamine (1-18:1, 2-16:1) => H+ + S-adenosyl-L-homocysteine + phosphatidyl-N-methylethanolamine (1-18:1, 2-16:1)  (cytoplasm)
   Genes: CHO2 or OPI3

77. PE methyltransferase (1-16:0, 2-18:1), ER membrane
   S-adenosyl-L-methionine + phosphatidylethanolamine (1-16:0, 2-18:1) => H+ + S-adenosyl-L-homocysteine + phosphatidyl-N-methylethanolamine (1-16:0, 2-18:1)  (cytoplasm)
   Genes: CHO2 or OPI3

78. phosphatidyl-N-methylethanolamine methyltransferase (1-16:0, 2-18:1), ER membrane
   S-adenosyl-L-methionine + phosphatidyl-N-methylethanolamine (1-16:0, 2-18:1) => H+ + S-adenosyl-L-homocysteine + phosphatidyl-N,N-dimethylethanolamine (1-16:0, 2-18:1)  (cytoplasm)
   Genes: OPI3

79. phosphatidyl-N,N-dimethylethanolamine methyltransferase (1-16:0, 2-18:1), ER membrane
   S-adenosyl-L-methionine + phosphatidyl-N,N-dimethylethanolamine (1-16:0, 2-18:1) => H+ + S-adenosyl-L-homocysteine + phosphatidylcholine (1-16:0, 2-18:1)  (cytoplasm)
   Genes: OPI3

80. PC phospholipase B (1-16:0, 2-18:1), ER membrane
   H2O + phosphatidylcholine (1-16:0, 2-18:1) => H+ + oleate + 1-acylglycerophosphocholine (16:0)  (cytoplasm)
   Genes: NTE1

81. PE methyltransferase (1-16:1, 2-18:1), ER membrane
   S-adenosyl-L-methionine + phosphatidylethanolamine (1-16:1, 2-18:1) => H+ + S-adenosyl-L-homocysteine + phosphatidyl-N-methylethanolamine (1-16:1, 2-18:1)  (cytoplasm)
   Genes: CHO2 or OPI3

82. PE methyltransferase (1-18:0, 2-18:1), ER membrane
   S-adenosyl-L-methionine + phosphatidylethanolamine (1-18:0, 2-18:1) => H+ + S-adenosyl-L-homocysteine + phosphatidyl-N-methylethanolamine (1-18:0, 2-18:1)  (cytoplasm)
   Genes: CHO2 or OPI3

83. PE methyltransferase (1-18:1, 2-18:1), ER membrane
   S-adenosyl-L-methionine + phosphatidylethanolamine (1-18:1, 2-18:1) => H+ + S-adenosyl-L-homocysteine + phosphatidyl-N-methylethanolamine (1-18:1, 2-18:1)  (cytoplasm)
   Genes: CHO2 or OPI3

84. phosphatidyl-N-methylethanolamine methyltransferase (1-18:1, 2-18:1), ER membrane
   S-adenosyl-L-methionine + phosphatidyl-N-methylethanolamine (1-18:1, 2-18:1) => H+ + S-adenosyl-L-homocysteine + phosphatidyl-N,N-dimethylethanolamine (1-18:1, 2-18:1)  (cytoplasm)
   Genes: OPI3

85. phosphatidyl-N,N-dimethylethanolamine methyltransferase (1-18:1, 2-18:1), ER membrane
   S-adenosyl-L-methionine + phosphatidyl-N,N-dimethylethanolamine (1-18:1, 2-18:1) => H+ + S-adenosyl-L-homocysteine + phosphatidylcholine (1-18:1, 2-18:1)  (cytoplasm)
   Genes: OPI3

86. PC phospholipase B (1-18:1, 2-18:1), ER membrane
   H2O + phosphatidylcholine (1-18:1, 2-18:1) => H+ + oleate + 1-acylglycerophosphocholine (18:1)  (cytoplasm)
   Genes: NTE1

87. LPC phospholipase B (18:1), ER membrane
   H2O + 1-acylglycerophosphocholine (18:1) => H+ + oleate + sn-glycero-3-phosphocholine  (cytoplasm)
   Genes: NTE1

88. cholinephosphotransferase (1-16:0, 2-16:1), ER membrane
   diglyceride (1-16:0, 2-16:1) + CDP-choline => H+ + CMP + phosphatidylcholine (1-16:0, 2-16:1)  (cytoplasm)
   Genes: EPT1 or CPT1

89. cholinephosphotransferase (1-16:1, 2-16:1), ER membrane
   diglyceride (1-16:1, 2-16:1) + CDP-choline => H+ + CMP + phosphatidylcholine (1-16:1, 2-16:1)  (cytoplasm)
   Genes: EPT1 or CPT1

90. PC phospholipase B (1-16:1, 2-16:1), ER membrane
   H2O + phosphatidylcholine (1-16:1, 2-16:1) => H+ + palmitoleate + 1-acylglycerophosphocholine (16:1)  (cytoplasm)
   Genes: NTE1

91. LPC phospholipase B (16:1), ER membrane
   H2O + 1-acylglycerophosphocholine (16:1) => H+ + palmitoleate + sn-glycero-3-phosphocholine  (cytoplasm)
   Genes: NTE1

92. cholinephosphotransferase (1-18:0, 2-16:1), ER membrane
   diglyceride (1-18:0, 2-16:1) + CDP-choline => H+ + CMP + phosphatidylcholine (1-18:0, 2-16:1)  (cytoplasm)
   Genes: EPT1 or CPT1

93. cholinephosphotransferase (1-18:1, 2-16:1), ER membrane
   diglyceride (1-18:1, 2-16:1) + CDP-choline => H+ + CMP + phosphatidylcholine (1-18:1, 2-16:1)  (cytoplasm)
   Genes: EPT1 or CPT1

94. PC phospholipase B (1-18:1, 2-16:1), ER membrane
   H2O + phosphatidylcholine (1-18:1, 2-16:1) => H+ + palmitoleate + 1-acylglycerophosphocholine (18:1)  (cytoplasm)
   Genes: NTE1

95. cholinephosphotransferase (1-16:0, 2-18:1), ER membrane
   diglyceride (1-16:0, 2-18:1) + CDP-choline => H+ + CMP + phosphatidylcholine (1-16:0, 2-18:1)  (cytoplasm)
   Genes: EPT1 or CPT1

96. cholinephosphotransferase (1-16:1, 2-18:1), ER membrane
   diglyceride (1-16:1, 2-18:1) + CDP-choline => H+ + CMP + phosphatidylcholine (1-16:1, 2-18:1)  (cytoplasm)
   Genes: EPT1 or CPT1

97. PC phospholipase B (1-16:1, 2-18:1), ER membrane
   H2O + phosphatidylcholine (1-16:1, 2-18:1) => H+ + oleate + 1-acylglycerophosphocholine (16:1)  (cytoplasm)
   Genes: NTE1

98. cholinephosphotransferase (1-18:0, 2-18:1), ER membrane
   diglyceride (1-18:0, 2-18:1) + CDP-choline => H+ + CMP + phosphatidylcholine (1-18:0, 2-18:1)  (cytoplasm)
   Genes: EPT1 or CPT1

99. PC phospholipase B (1-18:0, 2-18:1), ER membrane
   H2O + phosphatidylcholine (1-18:0, 2-18:1) => H+ + oleate + 1-acylglycerophosphocholine (18:0)  (cytoplasm)
   Genes: NTE1

100. cholinephosphotransferase (1-18:1, 2-18:1), ER membrane
   diglyceride (1-18:1, 2-18:1) + CDP-choline => H+ + CMP + phosphatidylcholine (1-18:1, 2-18:1)  (cytoplasm)
   Genes: EPT1 or CPT1

101. CL (1-16:0, 2-18:1, 3-18:1, 4-16:1) phospholipase (1-position), mitochondrial membrane
   H2O + cardiolipin (1-16:0, 2-18:1, 3-18:1, 4-16:1) => H+ + palmitate + monolysocardiolipin (2-18:1, 3-18:1, 4-16:1)  (cytoplasm)
   Genes: CLD1

102. MLCL (2-18:1, 3-18:1, 4-16:1):PC (1-18:1, 2-16:1) acyltransferase, mitochondrial membrane
   monolysocardiolipin (2-18:1, 3-18:1, 4-16:1) + phosphatidylcholine (1-18:1, 2-16:1) <=> cardiolipin (1-16:1, 2-18:1, 3-18:1, 4-16:1) + 1-acylglycerophosphocholine (18:1)  (cytoplasm)
   Genes: TAZ1

103. MLCL (2-16:1, 3-18:1, 4-16:1):PC (1-18:1, 2-16:1) acyltransferase, mitochondrial membrane
   monolysocardiolipin (2-16:1, 3-18:1, 4-16:1) + phosphatidylcholine (1-18:1, 2-16:1) <=> cardiolipin (1-16:1, 2-16:1, 3-18:1, 4-16:1) + 1-acylglycerophosphocholine (18:1)  (cytoplasm)
   Genes: TAZ1

104. MLCL (1-16:1, 2-16:1, 4-16:1):PC (1-18:1, 2-18:1) acyltransferase, mitochondrial membrane
   monolysocardiolipin (1-16:1, 2-16:1, 4-16:1) + phosphatidylcholine (1-18:1, 2-18:1) <=> cardiolipin (1-16:1, 2-16:1, 3-18:1, 4-16:1) + 1-acylglycerophosphocholine (18:1)  (cytoplasm)
   Genes: TAZ1

105. MLCL (2-16:1, 3-16:1, 4-18:1):PC (1-18:1, 2-18:1) acyltransferase, mitochondrial membrane
   monolysocardiolipin (2-16:1, 3-16:1, 4-18:1) + phosphatidylcholine (1-18:1, 2-18:1) <=> cardiolipin (1-18:1, 2-16:1, 3-16:1, 4-18:1) + 1-acylglycerophosphocholine (18:1)  (cytoplasm)
   Genes: TAZ1

106. MLCL (1-18:1, 2-16:1, 4-18:1):PC (1-18:0, 2-16:1) acyltransferase, mitochondrial membrane
   monolysocardiolipin (1-18:1, 2-16:1, 4-18:1) + phosphatidylcholine (1-18:0, 2-16:1) <=> cardiolipin (1-18:1, 2-16:1, 3-16:1, 4-18:1) + 1-acylglycerophosphocholine (18:0)  (cytoplasm)
   Genes: TAZ1

107. MLCL (2-16:1, 3-16:0, 4-16:1):PC (1-18:0, 2-16:1) acyltransferase, mitochondrial membrane
   monolysocardiolipin (2-16:1, 3-16:0, 4-16:1) + phosphatidylcholine (1-18:0, 2-16:1) <=> cardiolipin (1-16:1, 2-16:1, 3-16:0, 4-16:1) + 1-acylglycerophosphocholine (18:0)  (cytoplasm)
   Genes: TAZ1

108. MLCL (2-16:1, 3-16:0, 4-16:1):PC (1-16:0, 2-16:1) acyltransferase, mitochondrial membrane
   monolysocardiolipin (2-16:1, 3-16:0, 4-16:1) + phosphatidylcholine (1-16:0, 2-16:1) <=> cardiolipin (1-16:1, 2-16:1, 3-16:0, 4-16:1) + 1-acylglycerophosphocholine (16:0)  (cytoplasm)
   Genes: TAZ1

109. MLCL (2-16:1, 3-16:1, 4-16:1):PC (1-16:0, 2-18:1) acyltransferase, mitochondrial membrane
   monolysocardiolipin (2-16:1, 3-16:1, 4-16:1) + phosphatidylcholine (1-16:0, 2-18:1) <=> cardiolipin (1-18:1, 2-16:1, 3-16:1, 4-16:1) + 1-acylglycerophosphocholine (16:0)  (cytoplasm)
   Genes: TAZ1

110. MLCL (1-18:1, 2-16:1, 4-16:1):PC (1-16:0, 2-16:1) acyltransferase, mitochondrial membrane
   monolysocardiolipin (1-18:1, 2-16:1, 4-16:1) + phosphatidylcholine (1-16:0, 2-16:1) <=> cardiolipin (1-18:1, 2-16:1, 3-16:1, 4-16:1) + 1-acylglycerophosphocholine (16:0)  (cytoplasm)
   Genes: TAZ1

111. lysoPC acyltransferase (1-16:0, 2-16:1), mitochondrial membrane
   1-acylglycerophosphocholine (16:0) + palmitoleoyl-CoA(4-) => phosphatidylcholine (1-16:0, 2-16:1) + coenzyme A  (cytoplasm)

112. lysoPC acyltransferase (1-16:0, 2-18:1), mitochondrial membrane
   1-acylglycerophosphocholine (16:0) + oleoyl-CoA => phosphatidylcholine (1-16:0, 2-18:1) + coenzyme A  (cytoplasm)

113. lysoPC acyltransferase (1-18:0, 2-16:1), mitochondrial membrane
   1-acylglycerophosphocholine (18:0) + palmitoleoyl-CoA(4-) => phosphatidylcholine (1-18:0, 2-16:1) + coenzyme A  (cytoplasm)

114. lysoPC acyltransferase (1-18:0, 2-18:1), mitochondrial membrane
   1-acylglycerophosphocholine (18:0) + oleoyl-CoA => phosphatidylcholine (1-18:0, 2-18:1) + coenzyme A  (cytoplasm)

115. MLCL (2-18:1, 3-16:0, 4-18:1):PC (1-18:1, 2-18:1) acyltransferase, mitochondrial membrane
   monolysocardiolipin (2-18:1, 3-16:0, 4-18:1) + phosphatidylcholine (1-18:1, 2-18:1) <=> 1-acylglycerophosphocholine (18:1) + cardiolipin (1-18:1, 2-18:1, 3-16:0, 4-18:1)  (cytoplasm)
   Genes: TAZ1

116. MLCL (1-16:1, 2-16:1, 4-16:1):PC (1-18:1, 2-16:1) acyltransferase, mitochondrial membrane
   monolysocardiolipin (1-16:1, 2-16:1, 4-16:1) + phosphatidylcholine (1-18:1, 2-16:1) <=> cardiolipin (1-16:1, 2-16:1, 3-16:1, 4-16:1) + 1-acylglycerophosphocholine (18:1)  (cytoplasm)
   Genes: TAZ1

117. lysoPC acyltransferase (1-18:1, 2-16:1), mitochondrial membrane
   1-acylglycerophosphocholine (18:1) + palmitoleoyl-CoA(4-) => phosphatidylcholine (1-18:1, 2-16:1) + coenzyme A  (cytoplasm)

118. lysoPC acyltransferase (1-18:1, 2-18:1), mitochondrial membrane
   1-acylglycerophosphocholine (18:1) + oleoyl-CoA => phosphatidylcholine (1-18:1, 2-18:1) + coenzyme A  (cytoplasm)

119. CL (1-16:1, 2-16:1, 3-16:0, 4-18:1) phospholipase (3-position), mitochondrial membrane
   H2O + cardiolipin (1-16:1, 2-16:1, 3-16:0, 4-18:1) => H+ + palmitate + monolysocardiolipin (1-16:1, 2-16:1, 4-18:1)  (cytoplasm)
   Genes: CLD1

120. CL (1-18:1, 2-16:1, 3-16:0, 4-16:1) phospholipase (3-position), mitochondrial membrane
   H2O + cardiolipin (1-18:1, 2-16:1, 3-16:0, 4-16:1) => H+ + palmitate + monolysocardiolipin (1-18:1, 2-16:1, 4-16:1)  (cytoplasm)
   Genes: CLD1

121. CL (1-16:0, 2-18:1, 3-18:0, 4-16:1) phospholipase (3-position), mitochondrial membrane
   H2O + cardiolipin (1-16:0, 2-18:1, 3-18:0, 4-16:1) => H+ + stearate + monolysocardiolipin (1-16:0, 2-18:1, 4-16:1)  (cytoplasm)
   Genes: CLD1

122. PE phospholipase B (1-16:0, 2-16:1), cell envelope
   H2O + phosphatidylethanolamine (1-16:0, 2-16:1) => H+ + palmitoleate + 1-acylglycerophosphoethanolamine (16:0)  (cytoplasm)
   Genes: PLB2 or PLB1

123. LPE phospholipase B (16:0), cell envelope
   H2O + 1-acylglycerophosphoethanolamine (16:0) => H+ + palmitate + sn-glycero-3-phosphoethanolamine  (cytoplasm)
   Genes: PLB2 or PLB1

124. PE phospholipase B (1-16:1, 2-16:1), cell envelope
   H2O + phosphatidylethanolamine (1-16:1, 2-16:1) => H+ + palmitoleate + 1-acylglycerophosphoethanolamine (16:1)  (cytoplasm)
   Genes: PLB2 or PLB1

125. LPE phospholipase B (16:1), cell envelope
   H2O + 1-acylglycerophosphoethanolamine (16:1) => H+ + palmitoleate + sn-glycero-3-phosphoethanolamine  (cytoplasm)
   Genes: PLB2 or PLB1

126. PE phospholipase B (1-18:0, 2-16:1), cell envelope
   H2O + phosphatidylethanolamine (1-18:0, 2-16:1) => H+ + palmitoleate + 1-acylglycerophosphoethanolamine (18:0)  (cytoplasm)
   Genes: PLB2 or PLB1

127. LPE phospholipase B (18:0), cell envelope
   H2O + 1-acylglycerophosphoethanolamine (18:0) => H+ + stearate + sn-glycero-3-phosphoethanolamine  (cytoplasm)
   Genes: PLB2 or PLB1

128. PE phospholipase B (1-18:1, 2-16:1), cell envelope
   H2O + phosphatidylethanolamine (1-18:1, 2-16:1) => H+ + palmitoleate + 1-acylglycerophosphoethanolamine (18:1)  (cytoplasm)
   Genes: PLB2 or PLB1

129. LPE phospholipase B (18:1), cell envelope
   H2O + 1-acylglycerophosphoethanolamine (18:1) => H+ + oleate + sn-glycero-3-phosphoethanolamine  (cytoplasm)
   Genes: PLB2 or PLB1

130. PE phospholipase B (1-16:0, 2-18:1), cell envelope
   H2O + phosphatidylethanolamine (1-16:0, 2-18:1) => H+ + oleate + 1-acylglycerophosphoethanolamine (16:0)  (cytoplasm)
   Genes: PLB2 or PLB1

131. PE phospholipase B (1-16:1, 2-18:1), cell envelope
   H2O + phosphatidylethanolamine (1-16:1, 2-18:1) => H+ + oleate + 1-acylglycerophosphoethanolamine (16:1)  (cytoplasm)
   Genes: PLB2 or PLB1

132. PE phospholipase B (1-18:0, 2-18:1), cell envelope
   H2O + phosphatidylethanolamine (1-18:0, 2-18:1) => H+ + oleate + 1-acylglycerophosphoethanolamine (18:0)  (cytoplasm)
   Genes: PLB2 or PLB1

133. PE phospholipase B (1-18:1, 2-18:1), cell envelope
   H2O + phosphatidylethanolamine (1-18:1, 2-18:1) => H+ + oleate + 1-acylglycerophosphoethanolamine (18:1)  (cytoplasm)
   Genes: PLB2 or PLB1

134. PS phospholipase B (1-16:0, 2-16:1), cell envelope
   H2O + phosphatidyl-L-serine (1-16:0, 2-16:1) => H+ + palmitoleate + 1-acylglycerophosphoserine (16:0)  (cytoplasm)
   Genes: PLB2 or PLB3

135. LPS phospholipase B (16:0), cell envelope
   H2O + 1-acylglycerophosphoserine (16:0) => H+ + palmitate + sn-glycero-3-phosphoserine  (cytoplasm)
   Genes: PLB2 or PLB3

136. PS phospholipase B (1-16:1, 2-16:1), cell envelope
   H2O + phosphatidyl-L-serine (1-16:1, 2-16:1) => H+ + palmitoleate + 1-acylglycerophosphoserine (16:1)  (cytoplasm)
   Genes: PLB2 or PLB3

137. LPS phospholipase B (16:1), cell envelope
   H2O + 1-acylglycerophosphoserine (16:1) => H+ + palmitoleate + sn-glycero-3-phosphoserine  (cytoplasm)
   Genes: PLB2 or PLB3

138. PS phospholipase B (1-18:0, 2-16:1), cell envelope
   H2O + phosphatidyl-L-serine (1-18:0, 2-16:1) => H+ + palmitoleate + 1-acylglycerophosphoserine (18:0)  (cytoplasm)
   Genes: PLB2 or PLB3

139. LPS phospholipase B (18:0), cell envelope
   H2O + 1-acylglycerophosphoserine (18:0) => H+ + stearate + sn-glycero-3-phosphoserine  (cytoplasm)
   Genes: PLB2 or PLB3

140. PS phospholipase B (1-18:1, 2-16:1), cell envelope
   H2O + phosphatidyl-L-serine (1-18:1, 2-16:1) => H+ + palmitoleate + 1-acylglycerophosphoserine (18:1)  (cytoplasm)
   Genes: PLB2 or PLB3

141. LPS phospholipase B (18:1), cell envelope
   H2O + 1-acylglycerophosphoserine (18:1) => H+ + oleate + sn-glycero-3-phosphoserine  (cytoplasm)
   Genes: PLB2 or PLB3

142. PS phospholipase B (1-16:0, 2-18:1), cell envelope
   H2O + phosphatidyl-L-serine (1-16:0, 2-18:1) => H+ + oleate + 1-acylglycerophosphoserine (16:0)  (cytoplasm)
   Genes: PLB2 or PLB3

143. PS phospholipase B (1-16:1, 2-18:1), cell envelope
   H2O + phosphatidyl-L-serine (1-16:1, 2-18:1) => H+ + oleate + 1-acylglycerophosphoserine (16:1)  (cytoplasm)
   Genes: PLB2 or PLB3

144. PS phospholipase B (1-18:0, 2-18:1), cell envelope
   H2O + phosphatidyl-L-serine (1-18:0, 2-18:1) => H+ + oleate + 1-acylglycerophosphoserine (18:0)  (cytoplasm)
   Genes: PLB2 or PLB3

145. PS phospholipase B (1-18:1, 2-18:1), cell envelope
   H2O + phosphatidyl-L-serine (1-18:1, 2-18:1) => H+ + oleate + 1-acylglycerophosphoserine (18:1)  (cytoplasm)
   Genes: PLB2 or PLB3

146. PI phospholipase B (1-18:1, 2-16:1), cell envelope
   1-phosphatidyl-1D-myo-inositol (1-18:1, 2-16:1) + H2O => H+ + palmitoleate + 1-acylglycerophosphoinositol (18:1)  (cytoplasm)
   Genes: PLB3

147. LPI phospholipase B (18:1), cell envelope
   H2O + 1-acylglycerophosphoinositol (18:1) => 2 H+ + oleate + 1-(sn-glycero-3-phospho)-1D-myo-inositol  (cytoplasm)
   Genes: PLB3
   Note: model.S(600,1755) curated (PR #222)

148. PI phospholipase B (1-16:1, 2-18:1), cell envelope
   1-phosphatidyl-1D-myo-inositol (1-16:1, 2-18:1) + H2O => H+ + oleate + 1-acylglycerophosphoinositol (16:1)  (cytoplasm)
   Genes: PLB3

149. PG phospholipase C (1-16:1, 2-18:1), mitochondrial membrane
   H2O + phosphatidylglycerol (1-16:1, 2-18:1) => 2 H+ + glycerol 3-phosphate + diglyceride (1-16:1, 2-18:1)  (cytoplasm)
   Genes: PGC1
   Note: model.S(1588,1777) curated (PR #222)

150. PC phospholipase D (1-18:1, 2-16:1), cell envelope
   H+ + H2O + phosphatidylcholine (1-18:1, 2-16:1) => choline + phosphatidate (1-18:1, 2-16:1)  (cytoplasm)
   Genes: SPO14
   Note: model.S(600,1781) curated (PR #222)

151. CTP:phosphatidate cytidyltransferase
   CTP + H+ + phosphatidate <=> diphosphate + CDP-diacylglycerol  (cytoplasm)
   Genes: TAM41
   Note: added after new annotation (PR #142) | model.S(606,3616) curated (PR #222)

152. MLCL (2-16:1, 3-16:1, 4-18:1):PC (1-16:1, 2-16:1) acyltransferase, mitochondrial membrane
   monolysocardiolipin (2-16:1, 3-16:1, 4-18:1) + phosphatidylcholine (1-16:1, 2-16:1) <=> cardiolipin (1-16:1, 2-16:1, 3-16:1, 4-18:1) + 1-acylglycerophosphocholine (16:1)  (cytoplasm)
   Genes: TAZ1

153. lysoPC acyltransferase (1-16:1, 2-16:1), mitochondrial membrane
   1-acylglycerophosphocholine (16:1) + palmitoleoyl-CoA(4-) => phosphatidylcholine (1-16:1, 2-16:1) + coenzyme A  (cytoplasm)

154. lysoPC acyltransferase (1-16:1, 2-18:1), mitochondrial membrane
   1-acylglycerophosphocholine (16:1) + oleoyl-CoA => phosphatidylcholine (1-16:1, 2-18:1) + coenzyme A  (cytoplasm)

Subsystem: Glycerophospholipid metabolism